KBase model GCF_000017305.1: Reactions with no subsystem (part 2 of 2)
Organism: Kineococcus radiotolerans SRS30216 = ATCC BAA-149
209 reactions and 201 genes.

102. isohexadecanoyl-lipoteichoic acid synthesis (n=24), linked, unsubstituted (rxn10297_c0), EC 2.7.8.12
   24 CDPglycerol + Diglucosyl-1,2 diisohexadecanoylglycerol <-> 24 CMP + 24 H+ + Isohexadecanoyllipoteichoic acid (n=24), linked, unsubstituted  (cytosol)
   Genes: KRAD_RS13950 and KRAD_RS03175

103. isohexadecanoyl-lipoteichoic acid synthesis (n=24), linked, N-acetylglucosamine substituted (rxn10315_c0), EC 2.7.8.-
   24 UDP-N-acetylglucosamine + Isohexadecanoyllipoteichoic acid (n=24), linked, unsubstituted <-> 24 UDP + Isohexadecanoyllipoteichoic acid (n=24), linked, N-acetyl-D-glucosamine  (cytosol)
   Genes: KRAD_RS04785

104. citrate hydroxymutase (rxn00973_c0), EC 4.2.1.3
   Citrate <-> Isocitrate  (cytosol)
   Genes: KRAD_RS03220
   KEGG R01324

105. DNA replication (rxn13783_c0)
   -> DNA replication  (cytosol)
   Genes: KRAD_RS11160 and KRAD_RS07320 and KRAD_RS02215 and KRAD_RS12240 and KRAD_RS11190 and KRAD_RS03385 and KRAD_RS07865 and KRAD_RS18405 and KRAD_RS03325 and KRAD_RS18060 and KRAD_RS23125 and KRAD_RS12130 and KRAD_RS08820 and KRAD_RS17165 and KRAD_RS11185 and KRAD_RS08695 and KRAD_RS13065 and KRAD_RS04105 and KRAD_RS16860 and KRAD_RS19100 and KRAD_RS18400 and KRAD_RS08680 and KRAD_RS11165 and KRAD_RS04505

106. rxn12008 (rxn12008_c0), EC 2.5.1.-
   Isopentenyldiphosphate + all-trans-Heptaprenyl diphosphate -> PPi + H+ + Farnesylfarnesylgeraniol  (cytosol)
   Genes: KRAD_RS07880
   KEGG R05611

107. (E)-octaprenyl-diphosphate:isopentenyl-diphosphate octaprenyltranstransferase (rxn05028_c0), EC 2.5.1.-, 2.5.1.84, 2.5.1.85
   Isopentenyldiphosphate + Farnesylfarnesylgeraniol -> PPi + H+ + Solanesyl diphosphate  (cytosol)
   Genes: KRAD_RS07880
   KEGG R07267

108. aminopeptidase (rxn12637_c0), EC 3.4.13.18
   H2O + gly-asp-L <-> Glycine + L-Aspartate  (cytosol)
   Genes: (KRAD_RS07560 and KRAD_RS02115 and KRAD_RS17405) or (KRAD_RS05360 and KRAD_RS17615) or KRAD_RS16320

109. Gly-Phe aminopeptidase (rxn12846_c0), EC 3.4.11.2
   H2O + Gly-Phe <-> Glycine + L-Phenylalanine  (cytosol)
   Genes: (KRAD_RS07560 and KRAD_RS02115 and KRAD_RS17405) or (KRAD_RS05360 and KRAD_RS17615) or KRAD_RS16320

110. aminopeptidase (rxn12641_c0), EC 3.4.13.18
   H2O + L-alanylglycine <-> Glycine + L-Alanine  (cytosol)
   Genes: (KRAD_RS07560 and KRAD_RS02115 and KRAD_RS17405) or (KRAD_RS05360 and KRAD_RS17615) or KRAD_RS16320

111. Gly-Try aminopeptidase (rxn12847_c0), EC 3.4.11.2
   H2O + Gly-Tyr <-> Glycine + L-Tyrosine  (cytosol)
   Genes: (KRAD_RS07560 and KRAD_RS02115 and KRAD_RS17405) or (KRAD_RS05360 and KRAD_RS17615) or KRAD_RS16320

112. aminopeptidase (rxn12646_c0), EC 3.4.13.18
   H2O + Gly-Gln <-> Glycine + L-Glutamine  (cytosol)
   Genes: (KRAD_RS07560 and KRAD_RS02115 and KRAD_RS17405) or (KRAD_RS05360 and KRAD_RS17615) or KRAD_RS16320

113. Gly-Cys aminopeptidase (rxn12844_c0), EC 3.4.11.2
   H2O + Gly-Cys <-> Glycine + L-Cysteine  (cytosol)
   Genes: (KRAD_RS07560 and KRAD_RS02115 and KRAD_RS17405) or (KRAD_RS05360 and KRAD_RS17615) or KRAD_RS16320

114. methionyl aminopeptidase (rxn12634_c0)
   H2O + gly-glu-L <-> L-Glutamate + Glycine  (cytosol)
   Genes: (KRAD_RS07560 and KRAD_RS02115 and KRAD_RS17405) or (KRAD_RS05360 and KRAD_RS17615) or KRAD_RS16320

115. 10-Formyltetrahydrofolate:L-glutamate ligase (ADP-forming) (rxn01210_c0), EC 6.3.2.12, 6.3.2.17
   ATP + L-Glutamate + 10-Formyltetrahydrofolate -> ADP + Phosphate + H+ + 10-Formyl-THF-L-glutamate  (cytosol)
   Genes: KRAD_RS16470
   KEGG R01654

116. methionyl aminopeptidase (rxn12640_c0)
   H2O + ala-L-glu-L <-> L-Glutamate + L-Alanine  (cytosol)
   Genes: (KRAD_RS07560 and KRAD_RS02115 and KRAD_RS17405) or (KRAD_RS05360 and KRAD_RS17615) or KRAD_RS16320

117. 4-Hydroxy-L-glutamate:2-oxoglutarate aminotransferase (rxn02339_c0), EC 2.6.1.23
   2-Oxoglutarate + 4-Hydroxy-L-glutamate <-> L-Glutamate + 4-Hydroxy-2-oxoglutarate  (cytosol)
   Genes: KRAD_RS15940 and KRAD_RS07745
   KEGG R03266

118. gamma-glutamyltranspeptidase family protein (rxn02792_c0), EC 2.3.2.2
   L-Glutamate + H+ + L-3-Cyanoalanine -> H2O + CO2 + gamma-Glutamyl-3-aminopropiononitrile  (cytosol)
   Genes: KRAD_RS10445

119. methionyl aminopeptidase (rxn12644_c0)
   H2O + ala-L-Thr-L <-> L-Alanine + L-Threonine  (cytosol)
   Genes: (KRAD_RS07560 and KRAD_RS02115 and KRAD_RS17405) or (KRAD_RS05360 and KRAD_RS17615) or KRAD_RS16320

120. aminopeptidase (rxn12639_c0), EC 3.4.13.18
   H2O + Ala-Gln <-> L-Alanine + L-Glutamine  (cytosol)
   Genes: (KRAD_RS07560 and KRAD_RS02115 and KRAD_RS17405) or (KRAD_RS05360 and KRAD_RS17615) or KRAD_RS16320

121. aminopeptidase (rxn12633_c0), EC 3.4.13.18
   H2O + ala-L-asp-L <-> L-Alanine + L-Aspartate  (cytosol)
   Genes: (KRAD_RS07560 and KRAD_RS02115 and KRAD_RS17405) or (KRAD_RS05360 and KRAD_RS17615) or KRAD_RS16320

122. aminopeptidase (rxn12642_c0), EC 3.4.13.18
   H2O + Ala-His <-> L-Alanine + L-Histidine  (cytosol)
   Genes: (KRAD_RS07560 and KRAD_RS02115 and KRAD_RS17405) or (KRAD_RS05360 and KRAD_RS17615) or KRAD_RS16320

123. methionyl aminopeptidase (rxn12636_c0)
   H2O + H+ + met-L-ala-L <-> L-Alanine + L-Methionine  (cytosol)
   Genes: (KRAD_RS07560 and KRAD_RS02115 and KRAD_RS17405) or (KRAD_RS05360 and KRAD_RS17615) or KRAD_RS16320

124. aminopeptidase (rxn12635_c0), EC 3.4.13.18
   H2O + Gly-Met <-> Glycine + L-Methionine  (cytosol)
   Genes: (KRAD_RS07560 and KRAD_RS02115 and KRAD_RS17405) or (KRAD_RS05360 and KRAD_RS17615) or KRAD_RS16320

125. Gly-Leu aminopeptidase (rxn12845_c0), EC 3.4.11.2
   H2O + Gly-Leu <-> Glycine + L-Leucine  (cytosol)
   Genes: (KRAD_RS07560 and KRAD_RS02115 and KRAD_RS17405) or (KRAD_RS05360 and KRAD_RS17615) or KRAD_RS16320

126. methionyl aminopeptidase (rxn12645_c0)
   H2O + gly-asn-L <-> Glycine + L-Asparagine  (cytosol)
   Genes: (KRAD_RS07560 and KRAD_RS02115 and KRAD_RS17405) or (KRAD_RS05360 and KRAD_RS17615) or KRAD_RS16320

127. 14-methyl-trans-pentadec-2-enoyl-ACP:NADP+ oxidoreductase (A-specific) (rxn05432_c0), EC 1.3.1.0
   NADPH + H+ + 14-methyl-trans-pentadec-2-enoyl-ACP -> NADP + 14-methyl-pentadecanoyl-ACP  (cytosol)
   Genes: KRAD_RS17725

128. 10-methyl-trans-undec-2-enoyl-ACP:NADP+ oxidoreductase (A-specific) (rxn05424_c0), EC 1.3.1.0
   NADPH + H+ + 10-methyl-trans-undec-2-enoyl-ACP -> NADP + 10-methyl-undecanoyl-ACP  (cytosol)
   Genes: KRAD_RS17725

129. 10-methyl-undecanoyl-ACP:malonyl-[acyl-carrier-protein] C-acyltransferase (decarboxylating) (rxn05425_c0), EC 2.3.1.0
   Malonyl-acyl-carrierprotein- + 10-methyl-undecanoyl-ACP -> CO2 + ACP + 12-methyl-3-oxo-tridecanoyl-ACP  (cytosol)
   Genes: KRAD_RS17265 and KRAD_RS17255

130. 12-methyl-3-oxo-tridecanoyl-ACP:NADP+ oxidoreductase (rxn05426_c0), EC 1.1.1.0
   NADPH + H+ + 12-methyl-3-oxo-tridecanoyl-ACP <-> NADP + 12-methyl-3-hydroxy-tridecanoyl-ACP  (cytosol)
   Genes: KRAD_RS13740 and KRAD_RS18180 and KRAD_RS20530 and KRAD_RS21500 and KRAD_RS07115 and KRAD_RS19530 and KRAD_RS20390 and KRAD_RS19510 and KRAD_RS12555 and KRAD_RS13765 and KRAD_RS00895

131. NAD kinase (dTTP) (rxn10060_c0), EC 2.7.1.23
   NAD + TTP <-> NADP + H+ + dTDP  (cytosol)
   Genes: KRAD_RS18270 and KRAD_RS04905

132. methionyl aminopeptidase (rxn12638_c0)
   H2O + gly-pro-L -> Glycine + L-Proline  (cytosol)
   Genes: (KRAD_RS07560 and KRAD_RS02115 and KRAD_RS17405) or (KRAD_RS05360 and KRAD_RS17615) or KRAD_RS16320

133. (S)-2-methylbutanoyl-CoA:oxygen 2,3-oxidoreductase (rxn02268_c0), EC 1.3.99.2
   O2 + 2 2-Methylbutyryl-CoA -> 2 H2O + 2 Tiglyl-CoA  (cytosol)
   Genes: KRAD_RS16650

134. FACOAL150(anteiso) (rxn05248_c0), EC 6.2.1.3
   ATP + CoA + fa4 -> PPi + AMP + fa4coa  (cytosol)
   Genes: KRAD_RS16425 and KRAD_RS17790

135. 8-methyl-trans-non-2-enoyl-ACP:NADP+ oxidoreductase (A-specific) (rxn05420_c0), EC 1.3.1.0
   NADPH + H+ + 8-methyl-trans-non-2-enoyl-ACP -> NADP + 8-methyl-nonanoyl-ACP  (cytosol)
   Genes: KRAD_RS17725

136. 8-methyl-nonanoyl-ACP:malonyl-[acyl-carrier-protein] C-acyltransferase (decarboxylating) (rxn05421_c0), EC 2.3.1.0
   Malonyl-acyl-carrierprotein- + 8-methyl-nonanoyl-ACP -> CO2 + ACP + 10-methyl-3-oxo-undecanoyl-ACP  (cytosol)
   Genes: KRAD_RS17265 and KRAD_RS17255

137. 10-methyl-3-oxo-undecanoyl-ACP:NADP+ oxidoreductase (rxn05422_c0), EC 1.1.1.0
   NADPH + H+ + 10-methyl-3-oxo-undecanoyl-ACP <-> NADP + 10-methyl-3-hydroxy-undecanoyl-ACP  (cytosol)
   Genes: KRAD_RS13740 and KRAD_RS18180 and KRAD_RS20530 and KRAD_RS21500 and KRAD_RS07115 and KRAD_RS20390 and KRAD_RS19530 and KRAD_RS19510 and KRAD_RS12555 and KRAD_RS13765 and KRAD_RS00895

138. 6-methyl-trans-hept-2-enoyl-ACP:NADP+ oxidoreductase (A-specific) (rxn05416_c0), EC 1.3.1.0
   NADPH + H+ + 6-methyl-trans-hept-2-enoyl-ACP -> NADP + 6-methyl-heptanoyl-ACP  (cytosol)
   Genes: KRAD_RS17725

139. 6-methyl-heptanoyl-ACP:malonyl-[acyl-carrier-protein] C-acyltransferase (decarboxylating) (rxn05417_c0), EC 2.3.1.0
   Malonyl-acyl-carrierprotein- + 6-methyl-heptanoyl-ACP -> CO2 + ACP + 8-methyl-3-oxo-nonanoyl-ACP  (cytosol)
   Genes: KRAD_RS17265 and KRAD_RS17255

140. 8-methyl-3-oxo-nonanoyl-ACP:NADP+ oxidoreductase (rxn05418_c0), EC 1.1.1.0
   NADPH + H+ + 8-methyl-3-oxo-nonanoyl-ACP <-> NADP + 8-methyl-3-hydroxy-nonanoyl-ACP  (cytosol)
   Genes: KRAD_RS13740 and KRAD_RS18180 and KRAD_RS20530 and KRAD_RS21500 and KRAD_RS07115 and KRAD_RS20390 and KRAD_RS19530 and KRAD_RS19510 and KRAD_RS12555 and KRAD_RS13765 and KRAD_RS00895

141. NCAIR synthetase and NCAIR mutase (rxn05229_c0)
   ATP + H2CO3 + AIR -> ADP + Phosphate + H+ + 5'-Phosphoribosyl-4-carboxy-5-aminoimidazole  (cytosol)
   Genes: KRAD_RS14370 and KRAD_RS14365

142. isoheptadecanoyl-lipoteichoic acid synthesis (n=24), linked, unsubstituted (rxn10292_c0), EC 2.7.8.12
   24 CDPglycerol + Diglucosyl-1,2 diisoheptadecanoylglycerol <-> 24 CMP + 24 H+ + Isoheptadecanoyllipoteichoic acid (n=24), linked, unsubstituted  (cytosol)
   Genes: KRAD_RS13950 and KRAD_RS03175

143. isoheptadecanoyl-lipoteichoic acid synthesis (n=24), linked, N-acetylglucosamine substituted (rxn10310_c0), EC 2.7.8.-
   24 UDP-N-acetylglucosamine + Isoheptadecanoyllipoteichoic acid (n=24), linked, unsubstituted <-> 24 UDP + Isoheptadecanoyllipoteichoic acid (n=24), linked, N-acetyl-D-glucosamine  (cytosol)
   Genes: KRAD_RS04785

144. Acetyl-CoA:carbon-dioxide ligase (ADP-forming) (rxn06673_c0), EC 6.4.1.2
   Acetyl-CoA + Carboxybiotin-carboxyl-carrier protein -> Malonyl-CoA + Holo-[carboxylase]  (cytosol)
   Genes: KRAD_RS13935
   KEGG R04386

145. stearoyl-lipoteichoic acid synthesis (n=24), linked, unsubstituted (rxn10291_c0), EC 2.7.8.12
   24 CDPglycerol + Diglucosyl-1,2 distearoylglycerol <-> 24 CMP + 24 H+ + Stearoyllipoteichoic acid (n=24), linked, unsubstituted  (cytosol)
   Genes: KRAD_RS13950 and KRAD_RS03175

146. stearoyl-lipoteichoic acid synthesis (n=24), linked, N-acetylglucosamine substituted (rxn10309_c0), EC 2.7.8.-
   24 UDP-N-acetylglucosamine + Stearoyllipoteichoic acid (n=24), linked, unsubstituted <-> 24 UDP + Stearoyllipoteichoic acid (n=24), linked, N-acetyl-D-glucosamine  (cytosol)
   Genes: KRAD_RS04785

147. guanylate kinase (GMP:dATP) (rxn09562_c0)
   H+ + dATP + GMP <-> GDP + dADP  (cytosol)
   Genes: KRAD_RS19080

148. RNA transcription (rxn13784_c0)
   -> RNA transcription  (cytosol)
   Genes: KRAD_RS11200 and KRAD_RS11290 and KRAD_RS03850 and KRAD_RS04050 and KRAD_RS03400 and KRAD_RS07705 and KRAD_RS04180 and KRAD_RS07700 and KRAD_RS07535

149. alpha-N-arabinofuranosidase (rxn09988_c0), EC 3.2.1.55
   2 H2O + Arabinan -> 3 L-Arabinose  (cytosol)
   Genes: KRAD_RS05930 or (KRAD_RS16105 and KRAD_RS06305)

150. Ferrocytochrome-c:oxygen oxidoreductase (rxn00058_c0), EC 1.7.2.1, 1.9.3.1
   O2 + 4 H+ + 4 Cytochrome c2+ <-> 2 H2O + 4 Cytochrome c3+  (cytosol)
   Genes: KRAD_RS17700 or KRAD_RS17705 or KRAD_RS17745
   KEGG R00081

151. aldehyde dehydrogenase (aminoacetaldehyde, NAD) (rxn05735_c0)
   H2O + NAD + Aminoacetaldehyde -> NADH + Glycine + 2 H+  (cytosol)
   Genes: KRAD_RS17635

152. aminopeptidase (rxn12643_c0), EC 3.4.13.18
   H2O + Ala-Leu -> L-Alanine + L-Leucine  (cytosol)
   Genes: (KRAD_RS07560 and KRAD_RS02115 and KRAD_RS17405) or (KRAD_RS05360 and KRAD_RS17615) or KRAD_RS16320

153. isotetradecanoyl-lipoteichoic acid synthesis (n=24), linked, unsubstituted (rxn10294_c0), EC 2.7.8.12
   24 CDPglycerol + Diglucosyl-1,2 diisotetradecanoylglycerol <-> 24 CMP + 24 H+ + Isotetradecanoyllipoteichoic acid (n=24), linked, unsubstituted  (cytosol)
   Genes: KRAD_RS03175 and KRAD_RS13950

154. isotetradecanoyl-lipoteichoic acid synthesis (n=24), linked, N-acetylglucosamine substituted (rxn10312_c0), EC 2.7.8.-
   24 UDP-N-acetylglucosamine + Isotetradecanoyllipoteichoic acid (n=24), linked, unsubstituted <-> 24 UDP + Isotetradecanoyllipoteichoic acid (n=24), linked, N-acetyl-D-glucosamine  (cytosol)
   Genes: KRAD_RS04785

155. FACOAL170(anteiso) (rxn05251_c0), EC 6.2.1.3
   ATP + CoA + fa12 -> PPi + AMP + fa12coa  (cytosol)
   Genes: KRAD_RS16425 and KRAD_RS17790

156. Protein biosynthesis (rxn13782_c0)
   -> Protein biosynthesis  (cytosol)
   Genes: KRAD_RS04490 and KRAD_RS03735 and KRAD_RS04485 and KRAD_RS07615 and KRAD_RS04045 and KRAD_RS16685 and KRAD_RS07795 and KRAD_RS07545 and KRAD_RS16755 and KRAD_RS09665 and KRAD_RS18705 and KRAD_RS16465 and KRAD_RS14040 and KRAD_RS18155 and KRAD_RS08470 and KRAD_RS04495 and KRAD_RS07720 and KRAD_RS07710 and KRAD_RS07550 and KRAD_RS06570 and KRAD_RS03980 and KRAD_RS07675 and KRAD_RS05550 and KRAD_RS12140 and KRAD_RS07640 and KRAD_RS18880 and KRAD_RS09375 and KRAD_RS07510 and KRAD_RS09750 and KRAD_RS07670 and KRAD_RS11195 and KRAD_RS07530 and KRAD_RS19120 and KRAD_RS07715 and KRAD_RS16680 and KRAD_RS07585 and KRAD_RS18175 and KRAD_RS09925 and KRAD_RS07655 and KRAD_RS12125 and KRAD_RS09740 and KRAD_RS07665 and KRAD_RS07695 and KRAD_RS16415 and KRAD_RS07505 and KRAD_RS09745 and KRAD_RS07600 and KRAD_RS07650 and KRAD_RS07540 and KRAD_RS05905 and KRAD_RS04840 and KRAD_RS08240 and KRAD_RS07595 and KRAD_RS18150 and KRAD_RS07645 and KRAD_RS04065 and KRAD_RS04295 and KRAD_RS07635 and KRAD_RS09730 and KRAD_RS07690 and KRAD_RS07630 and KRAD_RS09735 and KRAD_RS18840 and KRAD_RS07660 and KRAD_RS07590 and KRAD_RS04810 and KRAD_RS04185 and KRAD_RS10040 and KRAD_RS07605 and KRAD_RS07620 and KRAD_RS07575 and KRAD_RS07625 and KRAD_RS07580 and KRAD_RS18225 and KRAD_RS16865 and KRAD_RS07610 and KRAD_RS12135

157. Octodecanoyl-ACP:NADP+ oxidoreductase (A-specific) (rxn05463_c0), EC 1.3.1.0
   NADPH + H+ + trans-Octodec-2-enoyl-ACP -> NADP + Octodecanoyl-ACP  (cytosol)
   Genes: KRAD_RS17725

158. 4-methyl-trans-pent-2-enoyl-ACP:NADP+ oxidoreductase (A-specific) (rxn05412_c0), EC 1.3.1.0
   NADPH + H+ + 4-methyl-trans-pent-2-enoyl-ACP -> NADP + 4-methyl-pentanoyl-ACP  (cytosol)
   Genes: KRAD_RS17725

159. 4-methyl-pentanoyl-ACP:malonyl-[acyl-carrier-protein] C-acyltransferase (decarboxylating) (rxn05413_c0), EC 2.3.1.0
   Malonyl-acyl-carrierprotein- + 4-methyl-pentanoyl-ACP -> CO2 + ACP + 6-methyl-3-oxo-heptanoyl-ACP  (cytosol)
   Genes: KRAD_RS17265 and KRAD_RS17255

160. 6-methyl-3-oxo-heptanoyl-ACP:NADP+ oxidoreductase (rxn05414_c0), EC 1.1.1.0
   NADPH + H+ + 6-methyl-3-oxo-heptanoyl-ACP <-> NADP + 6-methyl-3-hydroxy-heptanoyl-ACP  (cytosol)
   Genes: KRAD_RS13740 and KRAD_RS18180 and KRAD_RS07115 and KRAD_RS20530 and KRAD_RS21500 and KRAD_RS20390 and KRAD_RS19530 and KRAD_RS19510 and KRAD_RS12555 and KRAD_RS13765 and KRAD_RS00895

161. 12-methyl-trans-tridec-2-enoyl-ACP:NADP+ oxidoreductase (A-specific) (rxn05428_c0), EC 1.3.1.0
   NADPH + H+ + 12-methyl-trans-tridec-2-enoyl-ACP -> NADP + 12-methyl-tridecanoyl-ACP  (cytosol)
   Genes: KRAD_RS17725

162. 12-methyl-tridecanoyl-ACP:malonyl-[acyl-carrier-protein] C-acyltransferase (decarboxylating) (rxn05429_c0), EC 2.3.1.0
   Malonyl-acyl-carrierprotein- + 12-methyl-tridecanoyl-ACP -> CO2 + ACP + 14-methyl-3-oxo-pentadecanoyl-ACP  (cytosol)
   Genes: KRAD_RS17265 and KRAD_RS17255

163. 14-methyl-3-oxo-pentadecanoyl-ACP:NADP+ oxidoreductase (rxn05430_c0), EC 1.1.1.0
   NADPH + H+ + 14-methyl-3-oxo-pentadecanoyl-ACP <-> NADP + 14-methyl-3-hydroxy-pentadecanoyl-ACP  (cytosol)
   Genes: KRAD_RS13740 and KRAD_RS18180 and KRAD_RS20530 and KRAD_RS21500 and KRAD_RS07115 and KRAD_RS20390 and KRAD_RS19530 and KRAD_RS19510 and KRAD_RS12555 and KRAD_RS13765 and KRAD_RS00895

164. ATP:D-fructose 6-phosphotransferase (rxn00547_c0), EC 2.7.1.1, 2.7.1.4
   ATP + D-Fructose <-> ADP + H+ + D-fructose-6-phosphate  (cytosol)
   Genes: KRAD_RS05510
   KEGG R00760

165. D-mannose-6-phosphate aldose-ketose-isomerase (rxn00559_c0), EC 5.3.1.8
   D-mannose-6-phosphate <-> D-fructose-6-phosphate  (cytosol)
   Genes: KRAD_RS14540
   KEGG R00772

166. diphosphate:D-fructose-6-phosphate 1-phosphotransferase (rxn00551_c0), EC 2.7.1.90
   PPi + D-fructose-6-phosphate <-> Phosphate + H+ + D-fructose-1,6-bisphosphate  (cytosol)
   Genes: KRAD_RS12455
   KEGG R00764

167. D-glucose-6-phosphate aldose-ketose-isomerase (rxn00558_c0), EC 5.3.1.9
   D-glucose-6-phosphate <-> D-fructose-6-phosphate  (cytosol)
   Genes: KRAD_RS03745
   KEGG R00771

168. 2-Acetolactate methylmutase (rxn02187_c0), EC 5.4.99.3
   ALCTT <-> 2-Oxo-3-hydroxyisovalerate  (cytosol)
   Genes: KRAD_RS04390
   KEGG R03052

169. 3-Oxooctodecanoyl-ACP:malonyl-[acyl-carrier-protein] C-acyltransferase (decarboxylating) (rxn05460_c0), EC 2.3.1.0
   hexadecanoyl-acp + Malonyl-acyl-carrierprotein- -> CO2 + ACP + 3-Oxooctodecanoyl-ACP  (cytosol)
   Genes: KRAD_RS17265 and KRAD_RS17255

170. 3-Hydroxyoctodecanoyl-ACP:NADP+ oxidoreductase (rxn05461_c0), EC 1.1.1.0
   NADPH + H+ + 3-Oxooctodecanoyl-ACP <-> NADP + 3-Hydroxyoctodecanoyl-ACP  (cytosol)
   Genes: KRAD_RS13740 and KRAD_RS18180 and KRAD_RS20530 and KRAD_RS21500 and KRAD_RS07115 and KRAD_RS20390 and KRAD_RS19530 and KRAD_RS19510 and KRAD_RS12555 and KRAD_RS13765 and KRAD_RS00895

171. rxn04132 (rxn04132_c0)
   H2O + 5-Hydroxyisourate -> CO2 + H+ + (R)-Allantoin  (cytosol)
   KEGG R06063

172. anteisopentadecanoyl-lipoteichoic acid synthesis (n=24), linked, unsubstituted (rxn10296_c0), EC 2.7.8.12
   24 CDPglycerol + Diglucosyl-1,2 dianteisopentadecanoylglycerol <-> 24 CMP + 24 H+ + Anteisopentadecanoyllipoteichoic acid (n=24), linked, unsubstituted  (cytosol)
   Genes: KRAD_RS03175 and KRAD_RS13950

173. anteisopentadecanoyl-lipoteichoic acid synthesis (n=24), linked, N-acetylglucosamine substituted (rxn10314_c0), EC 2.7.8.-
   24 UDP-N-acetylglucosamine + Anteisopentadecanoyllipoteichoic acid (n=24), linked, unsubstituted <-> 24 UDP + Anteisopentadecanoyllipoteichoic acid (n=24), linked, N-acetyl-D-glucosamine  (cytosol)
   Genes: KRAD_RS04785

174. anteisoheptadecanoyl-lipoteichoic acid synthesis (n=24), linked, unsubstituted (rxn10293_c0), EC 2.7.8.12
   24 CDPglycerol + Diglucosyl-1,2 dianteisoheptadecanoylglycerol <-> 24 CMP + 24 H+ + Anteisoheptadecanoyllipoteichoic acid (n=24), linked, unsubstituted  (cytosol)
   Genes: KRAD_RS03175 and KRAD_RS13950

175. anteisoheptadecanoyl-lipoteichoic acid synthesis (n=24), linked, N-acetylglucosamine substituted (rxn10311_c0), EC 2.7.8.-
   24 UDP-N-acetylglucosamine + Anteisoheptadecanoyllipoteichoic acid (n=24), linked, unsubstituted <-> 24 UDP + Anteisoheptadecanoyllipoteichoic acid (n=24), linked, N-acetyl-D-glucosamine  (cytosol)
   Genes: KRAD_RS04785

176. ATP:5-dehydro-2-deoxy-D-gluconate 6-phosphotransferase (rxn03932_c0)
   ATP + DKH <-> ADP + H+ + DKHP  (cytosol)
   Genes: KRAD_RS13560 and KRAD_RS13550

177. FACOAL140(ISO) (rxn05247_c0), EC 6.2.1.3
   ATP + CoA + fa1 -> PPi + AMP + fa1coa  (cytosol)
   Genes: KRAD_RS16425 and KRAD_RS17790

178. beta-glucosidase (methyl-alpha-D-glucoside) (rxn09978_c0), EC 3.2.1.21
   H2O + alpha-Methyl-D-glucoside <-> D-Glucose + Methanol  (cytosol)
   Genes: KRAD_RS21375 and KRAD_RS16565 and KRAD_RS14080 and KRAD_RS16790 and KRAD_RS09105 and KRAD_RS21335 and KRAD_RS21380

179. beta-glucosidase (rxn09979_c0), EC 3.2.1.21
   H2O + beta-Methylglucoside <-> D-Glucose + Methanol  (cytosol)
   Genes: KRAD_RS21375 and KRAD_RS16565 and KRAD_RS14080 and KRAD_RS16790 and KRAD_RS09105 and KRAD_RS21335 and KRAD_RS21380

180. Glycerone phosphate phosphohydrolase (alkaline optimum) (rxn00743_c0), EC 3.1.3.1, 3.1.3.2
   H2O + Glycerone-phosphate -> Phosphate + Glycerone  (cytosol)
   Genes: KRAD_RS10280 and KRAD_RS22915 and KRAD_RS20175
   KEGG R01010

181. FACOAL170(ISO) (rxn05252_c0), EC 6.2.1.3
   ATP + CoA + fa11 -> PPi + AMP + fa11coa  (cytosol)
   Genes: KRAD_RS16425 and KRAD_RS17790

182. isopentadecanoyl-lipoteichoic acid synthesis (n=24), linked, unsubstituted (rxn10295_c0), EC 2.7.8.12
   24 CDPglycerol + Diglucosyl-1,2 diisopentadecanoylglycerol <-> 24 CMP + 24 H+ + Isopentadecanoyllipoteichoic acid (n=24), linked, unsubstituted  (cytosol)
   Genes: KRAD_RS03175 and KRAD_RS13950

183. isopentadecanoyl-lipoteichoic acid synthesis (n=24), linked, N-acetylglucosamine substituted (rxn10313_c0), EC 2.7.8.-
   24 UDP-N-acetylglucosamine + Isopentadecanoyllipoteichoic acid (n=24), linked, unsubstituted <-> 24 UDP + Isopentadecanoyllipoteichoic acid (n=24), linked, N-acetyl-D-glucosamine  (cytosol)
   Genes: KRAD_RS04785

184. FACOAL150(ISO) (rxn05249_c0), EC 6.2.1.3
   ATP + CoA + fa3 -> PPi + AMP + fa3coa  (cytosol)
   Genes: KRAD_RS16425 and KRAD_RS17790

185. Dihydrolipoamide:NAD+ oxidoreductase (rxn01241_c0), EC 1.8.1.4
   NAD + Dihydrolipoamide <-> NADH + H+ + Lipoamide  (cytosol)
   Genes: KRAD_RS17605 or (KRAD_RS14300 and KRAD_RS20305)
   KEGG R01698

186. 6-phospho-beta-D-glucosyl-(1->4)-D-glucose 6-phosphoglucohydrolase (rxn00608_c0), EC 3.2.1.86
   H2O + cellobiose 6-phoshate -> D-Glucose + D-glucose-6-phosphate  (cytosol)
   Genes: KRAD_RS09845
   KEGG R00839

187. myristoyl-lipoteichoic acid synthesis (n=24), linked, unsubstituted (rxn10290_c0), EC 2.7.8.12
   24 CDPglycerol + Diglucosyl-1,2 dimyristoylglycerol <-> 24 CMP + 24 H+ + Myristoyllipoteichoic acid (n=24), linked, unsubstituted  (cytosol)
   Genes: KRAD_RS13950 and KRAD_RS03175

188. myristoyl-lipoteichoic acid synthesis (n=24), linked, N-acetylglucosamine substituted (rxn10308_c0), EC 2.7.8.-
   24 UDP-N-acetylglucosamine + Myristoyllipoteichoic acid (n=24), linked, unsubstituted <-> 24 UDP + Myristoyllipoteichoic acid (n=24), linked, N-acetyl-D-glucosamine  (cytosol)
   Genes: KRAD_RS04785

189. 1,4-alpha-glucan-branching enzyme (rxn05740_c0)
   Phosphate + Glycogen <-> Glucose-1-phosphate + glycogen(n-1)  (cytosol)
   Genes: KRAD_RS04590

190. CDP-glycerol:poly(glycerophosphate) glycerophosphotransferase (rxn10192_c0), EC 2.7.8.12
   45 CDPglycerol + N-Acetyl-beta-D-mannosaminyl-1,4-N-acetyl-D- glucosaminyldiphosphoundecaprenol <-> 45 CMP + 45 H+ + Prenol-45n teichoic acid  (cytosol)
   Genes: KRAD_RS13950 and KRAD_RS03175

191. rxn04133 (rxn04133_c0)
   H2O + 5-Hydroxyisourate -> CO2 + H+ + Allantoin  (cytosol)
   KEGG R06064

192. Allantoin amidohydrolase (rxn01748_c0), EC 3.5.2.5
   H2O + Allantoin <-> Allantoate  (cytosol)
   Genes: KRAD_RS00700
   KEGG R02424

193. Nomega,Nomega'-dimethyl-L-arginine dimethylamidohydrolase (rxn01819_c0), EC 3.5.3.18
   H2O + NG,NG-Dimethyl-L-arginine -> Citrulline + (CH3)2NH  (cytosol)
   Genes: KRAD_RS04500
   KEGG R02513

194. palmitoyl-lipoteichoic acid synthesis (n=24), linked, unsubstituted (rxn10289_c0), EC 2.7.8.12
   24 CDPglycerol + Diglucosyl-1,2 dipalmitoylglycerol <-> 24 CMP + 24 H+ + Palmitoyllipoteichoic acid (n=24), linked, unsubstituted  (cytosol)
   Genes: KRAD_RS03175 and KRAD_RS13950

195. palmitoyl-lipoteichoic acid synthesis (n=24), linked, N-acetylglucosamine substituted (rxn10307_c0), EC 2.7.8.-
   24 UDP-N-acetylglucosamine + Palmitoyllipoteichoic acid (n=24), linked, unsubstituted <-> 24 UDP + Palmitoyllipoteichoic acid (n=24), linked, N-acetyl-D-glucosamine  (cytosol)
   Genes: KRAD_RS04785

196. Acetamide amidohydrolase (rxn00231_c0), EC 3.5.1.4
   H2O + Acetamide -> NH3 + Acetate  (cytosol)
   Genes: KRAD_RS03880 and KRAD_RS12495 and KRAD_RS00795 and KRAD_RS12775 and KRAD_RS00815
   KEGG R00321

197. 2-Methylpropanoyl-CoA:oxygen 2,3-oxidoreductase (rxn01923_c0), EC 1.3.99.2
   O2 + 2 Isobutyryl-CoA -> 2 H2O + 2 Methacrylyl-CoA  (cytosol)
   Genes: KRAD_RS16650

198. palmitoyl-1-acylglycerol-3-phosphate O-acyltransferase (rxn10211_c0), EC 2.3.1.51
   Palmitoyl-CoA + 1-hexadecanoyl-sn-glycerol 3-phosphate -> CoA + 1,2-dihexadecanoyl-sn-glycerol 3-phosphate  (cytosol)
   Genes: KRAD_RS17820 and KRAD_RS12990

199. Adenosine 3',5'-bisphosphate 3'-phosphohydrolase (rxn00137_c0), EC 3.1.3.7
   H2O + Adenosine 3-5-bisphosphate -> Phosphate + AMP  (cytosol)
   KEGG R00188

200. 2-octaprenylphenol hydroxylase (rxn12225_c0)
   O2 + 2 2-Octaprenylphenol -> 2 2-Octaprenyl-6-hydroxyphenol  (cytosol)

201. 2-octaprenyl-6-methoxyphenol hydroxylase (rxn12224_c0)
   O2 + 2-Octaprenyl-6-methoxyphenol -> H2O + 2-Octaprenyl-6-methoxy-1,4-benzoquinone  (cytosol)

202. 4-hydroxy-benzyl-alcohol dehydrogenase (rxn12239_c0)
   NAD + 4-Hydroxy-benzylalcohol -> NADH + H+ + p-Hydroxybenzaldehyde  (cytosol)

203. Methyltransferase (rxn11944_c0), EC 2.1.1.-
   S-Adenosyl-L-methionine + Tetrahydropteroyltri-L-glutamate -> S-Adenosyl-homocysteine + H+ + 5-Methyltetrahydropteroyltri-L-glutamate  (cytosol)
   Genes: KRAD_RS06440

204. peptide-methionine:thioredoxin-disulfide S-oxidoreductase (rxn07438_c0), EC 1.8.4.12
   H2O + trdox + Peptide-L-methionine <-> trdrd + Peptide-L-methionine (R)-S-oxide  (cytosol)
   Genes: KRAD_RS03105
   KEGG R07607

205. hydrogen peroxide reductase (thioredoxin) (rxn09296_c0), EC 1.11.1.-
   H2O2 + trdrd -> 2 H2O + trdox  (cytosol)
   Genes: KRAD_RS11240

206. 2-Acetolactate pyruvate-lyase (carboxylating) (rxn02185_c0), EC 2.2.1.6
   TPP + ALCTT <-> Pyruvate + 2-Hydroxyethyl-ThPP  (cytosol)
   Genes: KRAD_RS04395 and KRAD_RS04400
   KEGG R03050

207. (S)-2-Aceto-2-hydroxybutanoate pyruvate-lyase (carboxylating) (rxn03194_c0), EC 2.2.1.6
   2-Oxobutyrate + 2-Hydroxyethyl-ThPP <-> TPP + 2-Aceto-2-hydroxybutanoate  (cytosol)
   Genes: KRAD_RS04395 and KRAD_RS04400
   KEGG R04673

208. Spermidine synthase (rxn13085_c0)
   S-Adenosyl-L-methionine + Putrescine -> CO2 + 5-Methylthioadenosine + Spermidine  (cytosol)

209. S-Adenosyl-L-methionine hydrolase (rxn00125_c0), EC 3.3.1.2
   H+ + 5-Methylthioadenosine + L-Homoserine -> H2O + S-Adenosyl-L-methionine  (cytosol)
   KEGG R00175